One subsystem of HCT_116_Zielinski_2017_core (PhysiCelldFBA/dfba_sbml_models), a genome-scale metabolic model of Homo sapiens: 27 reactions and 22 genes.
The model file names no subsystems; reactions are grouped by the subsystem or pathway that their identifiers have in BiGG, VMH, KEGG or MetaCyc, so a group may be only a fragment of its pathway.

reaction | equation | compartment | EC | gene rule | PMID
3-methyl-2-oxobutanoate mitochondrial transport via proton symport | 3-Methyl-2-oxobutanoate [cytosol] + H+ [cytosol] <=> 3-Methyl-2-oxobutanoate [mitochondrion] + H+ [mitochondrion] | several | - | - | -
3-Methyl-2-oxopentanoate mitochondrial transport via proton symport | (S)-3-Methyl-2-oxopentanoate [cytosol] + H+ [cytosol] <=> (S)-3-Methyl-2-oxopentanoate [mitochondrion] + H+ [mitochondrion] | several | - | - | -
4-methyl-2-oxopentanoate mitochondrial transport  via proton symport | 4-Methyl-2-oxopentanoate [cytosol] + H+ [cytosol] <=> 4-Methyl-2-oxopentanoate [mitochondrion] + H+ [mitochondrion] | several | - | - | -
Acetoacetate mitochondrial transport via H+ symport | Acetoacetate [cytosol] + H+ [cytosol] <=> Acetoacetate [mitochondrion] + H+ [mitochondrion] | several | - | SLC16A1 | -
O-acetylcarnintine transport into mitochondria via diffusion | O-Acetylcarnitine [cytosol] => O-Acetylcarnitine [mitochondrion] | several | - | SLC25A20 | -
arginine mitochondrial transport via ornithine carrier | L-Arginine [cytosol] + H+ [mitochondrion] <=> H+ [cytosol] + L-Arginine [mitochondrion] | several | - | SLC25A2 or SLC25A15 | -
L-asparagine transport, mitochondrial | L-Asparagine [cytosol] <=> L-Asparagine [mitochondrion] | several | - | - | -
aspartate-glutamate mitochondrial shuttle | L-Glutamate [cytosol] + H+ [cytosol] + L-Aspartate [mitochondrion] <=> L-Aspartate [cytosol] + L-Glutamate [mitochondrion] + H+ [mitochondrion] | several | - | SLC25A12 or SLC25A13 | -
L-glutamate reversible transport via proton symport, mitochondrial | L-Glutamate [cytosol] + H+ [cytosol] <=> L-Glutamate [mitochondrion] + H+ [mitochondrion] | several | - | SLC25A12 or SLC25A13 or SLC25A22 or SLC25A18 | -
ADP/ATP transporter, mitochondrial | ADP [cytosol] + ATP [mitochondrion] <=> ATP [cytosol] + ADP [mitochondrion] | several | 2.7.4.6 | SLC25A4 or SLC25A5 or SLC25A6 | -
CO2 transport (diffusion), mitochondrial | CO2 [cytosol] <=> CO2 [mitochondrion] | several | - | - | -
L-carnitine transport out of mitochondria via diffusion | L-Carnitine [mitochondrion] <=> L-Carnitine [cytosol] | several | - | SLC25A20 | -
fumarate transport, mitochondrial | Fumarate [cytosol] + Phosphate [mitochondrion] <=> Phosphate [cytosol] + Fumarate [mitochondrion] | several | - | SLC25A10 | -
L-glutamine transport via electroneutral transporter | L-Glutamine [cytosol] <=> L-Glutamine [mitochondrion] | several | - | - | -
glycine passive transport to mitochondria | Glycine [cytosol] <=> Glycine [mitochondrion] | several | - | - | -
H2O transport, mitochondrial | H2O [cytosol] <=> H2O [mitochondrion] | several | - | AQP8 | -
Uncoupling protein | H+ [cytosol] <=> H+ [mitochondrion] | several | - | UCP3 or UCP1 or UCP2 or UCP3 or SLC25A27 or SLC25A14 or SLC25A14 | -
Lysine mitochondrial transport via ornithine carrier | L-Lysine [cytosol] + H+ [mitochondrion] <=> H+ [cytosol] + L-Lysine [mitochondrion] | several | - | SLC25A2 or SLC25A15 | -
O2 transport (diffusion) | O2 [cytosol] <=> O2 [mitochondrion] | several | - | - | -
ornithine mitochondrial transport via proton antiport | H+ [cytosol] + Ornithine [mitochondrion] <=> Ornithine [cytosol] + H+ [mitochondrion] | several | - | SLC25A2 or SLC25A15 | -
ornithine mitochondrial transport exchange with citruline | L-Citrulline [cytosol] + H+ [cytosol] + Ornithine [mitochondrion] <=> Ornithine [cytosol] + L-Citrulline [mitochondrion] + H+ [mitochondrion] | several | - | SLC25A15 or SLC25A2 | -
phosphatidylethanolamine scramblase | phosphatidylethanolamine (homo sapiens) [cytosol] <=> phosphatidylethanolamine (homo sapiens) [mitochondrion] | several | - | - | -
L-proline transport, mitochondrial | L-Proline [cytosol] <=> L-Proline [mitochondrion] | several | - | - | -
phosphatidylserine flippase | ATP [cytosol] + H2O [cytosol] + phosphatidylserine (homo sapiens) [cytosol] => ADP [cytosol] + H+ [cytosol] + Phosphate [cytosol] + phosphatidylserine (homo sapiens) [mitochondrion] | several | - | ATP8A1 or ATP10A | -
pyruvate mitochondrial transport via proton symport | H+ [cytosol] + Pyruvate [cytosol] <=> H+ [mitochondrion] + Pyruvate [mitochondrion] | several | - | SLC16A1 | -
alpha-ketoglutarate/malate transporter | L-Malate [cytosol] + 2-Oxoglutarate [mitochondrion] <=> 2-Oxoglutarate [cytosol] + L-Malate [mitochondrion] | several | - | SLC25A11 | -
citrate transport, mitochondrial | Citrate [cytosol] + L-Malate [mitochondrion] <=> L-Malate [cytosol] + Citrate [mitochondrion] | several | - | SLC25A1 | -

Subsystem: Transport, Mitochondrial